Cardiolipin Biosynthesis CL(14:0/14:1(9Z)/22:0/22:0) (PW008665)

Organism: Saccharomyces cerevisiae S288C
Source: YMDB

Reactions of these enzymes among the pathway's metabolites
1. PA(14:0/14:1(9Z)) + Hydrogen Ion + Cytidine triphosphate => Pyrophosphate + CDP-DG(14:0/14:1(9Z)); enzyme: Phosphatidate cytidylyltransferase (CDS1), Phosphatidate cytidylyltransferase, mitochondrial (TAM41)
2. CDP-DG(14:0/14:1(9Z)) + Glycerol 3-phosphate => PGP(16:0/16:0) + Hydrogen Ion + Cytidine monophosphate; enzyme: CDP-diacylglycerol--glycerol-3-phosphate 3-phosphatidyltransferase (PGS1)
3. PGP(16:0/16:0) + water => phosphate + PG(16:0/16:0); enzyme: Phosphatidylglycerophosphatase GEP4, mitochondrial (GEP4)
4. PG(16:0/16:0) + CDP-DG(22:0/22:0) => Cytidine monophosphate + Hydrogen Ion + CL(14:0/14:1(9Z)/22:0/22:0); enzyme: Cardiolipin synthase (CRD1)
5. CL(14:0/14:1(9Z)/22:0/22:0) => 1-MLCL(0:0/16:0/16:0/16:0); enzyme: Cld1p (N1P9W4)
6. 2-MLCL(16:0/16:0/16:0/0:0) => CL(14:0/14:1(9Z)/22:0/22:0); enzyme: Taz1p (N1NWI7)

Proteins
Probable 1-acyl-sn-glycerol-3-phosphate acyltransferase (SLC1, YDL052C, P33333); Glycerol-3-phosphate O-acyltransferase 1 (GPT1, YBL011W, P32784); Glycerol-3-phosphate O-acyltransferase 2 (GPT2, YKR067W, P36148); Lysophospholipid acyltransferase (ALE1, YOR175C, Q08548); CDP-diacylglycerol--glycerol-3-phosphate 3-phosphatidyltransferase (PGS1, YCL004W, P25578); Phosphatidate cytidylyltransferase (CDS1, YBR029C, P38221); Cardiolipin synthase (CRD1, YDL142C, Q07560); Lipase 5 (TGL5, YOR081C, Q12043); Lipase 4 (TGL4, YKR089C, P36165); Phosphatidylglycerophosphatase GEP4, mitochondrial (GEP4, YHR100C, P38812); Taz1p (N1NWI7); Cld1p (N1P9W4); Mitochondrial distribution and morphology protein 35 (MDM35, YKL053C-A, O60200); Mitochondrial distribution and morphology protein 10 (MDM10, YAL010C, P18409); Maintenance of mitochondrial morphology protein 1 (MMM1, YLL006W, P41800); Mitochondrial distribution and morphology protein 34 (MDM34, YGL219C, P53083); Phosphatidate cytidylyltransferase, mitochondrial (TAM41, YGR046W, P53230); Protein UPS1, mitochondrial (UPS1, YLR193C, Q05776); Lysophosphatidic acid:oleoyl-CoA acyltransferase 1 (LOA1, YPR139C, Q06508); Mitochondrial distribution and morphology protein 12 (MDM12, YOL009C, Q92328)

Metabolites
Coenzyme A; Glycerol 3-phosphate; Pyrophosphate; LPA(16:0/0:0); Cytidine triphosphate; Palmityl-CoA; Dihydroxyacetone phosphate; Cytidine monophosphate; NADPH; NADP; hexadec-2-enoyl-CoA; palmitoyl-CoA; hydron; water; phosphate; PA(16:0/16:1(9Z)); CL(14:0/14:1(9Z)/22:0/22:0); 1-MLCL(0:0/16:0/16:0/16:0); 2-MLCL(16:0/16:0/16:0/0:0); CDP-DG(14:0/14:1(9Z)); CDP-DG(22:0/22:0); PA(14:0/14:1(9Z)); PGP(16:0/16:0); PG(16:0/16:0); Glycerone phosphate